A KEGG organism pathway
Organism: Actinobacillus pleuropneumoniae AP76 (serotype 7) (Prokaryotes > Bacteria > other Gammaproteobacteria > Actinobacillus)
The steps and any description are KEGG's general ones. This genome's genes are matched to them by orthology.

Reactions
  Crotonoyl-CoA => (S)-3-Hydroxybutanoyl-CoA. (S)-3-Hydroxybutanoyl-CoA <=> Crotonoyl-CoA + H2O (R03026, EC 4.2.1.17). Catalysed by 3-hydroxyacyl-CoA dehydrogenase / enoyl-CoA hydratase / 3-hydroxybutyryl-CoA epimerase: fadJ (APP7_0947).
  (S)-3-Hydroxybutanoyl-CoA <=> Acetoacetyl-CoA. (S)-3-Hydroxybutanoyl-CoA + NAD+ <=> Acetoacetyl-CoA + NADH + H+ (R01975, EC 1.1.1.35). Catalysed by 3-hydroxyacyl-CoA dehydrogenase / enoyl-CoA hydratase / 3-hydroxybutyryl-CoA epimerase: fadJ.
  L-Lysine <=> D-Lysine (R00460, EC 5.1.1.10). Catalysed by amino-acid racemase: APP7_1359.
  [Dihydrolipoyllysine-residue succinyltransferase] S-glutaryldihydrolipoyllysine => Glutaryl-CoA. Glutaryl-CoA + Enzyme N6-(dihydrolipoyl)lysine <=> CoA + [Dihydrolipoyllysine-residue succinyltransferase] S-glutaryldihydrolipoyllysine (R02571, EC 2.3.1.61). Catalysed by 2-oxoglutarate dehydrogenase E2 component (dihydrolipoamide succinyltransferase): sucB (APP7_0531).
  Enzyme N6-(dihydrolipoyl)lysine => Enzyme N6-(lipoyl)lysine. Enzyme N6-(dihydrolipoyl)lysine + NAD+ <=> Enzyme N6-(lipoyl)lysine + NADH + H+ (R07618, EC 1.8.1.4). Catalysed by dihydrolipoyl dehydrogenase: lpdA (APP7_0832).
  4-Trimethylammoniobutanal => 4-Trimethylammoniobutanoate. 4-Trimethylammoniobutanal + NAD+ + H2O <=> 4-Trimethylammoniobutanoate + NADH + H+ (R03283, EC 1.2.1.3). Catalysed by aldehyde dehydrogenase (NAD+): aldA (APP7_2098).

The pathway described above: Lysine degradation - Actinobacillus pleuropneumoniae AP76 (serotype 7)
KEGG pathway apa00310
Class: Metabolism > Amino acid metabolism
